One subsystem of ATLASmodel_new (apachecolab/GEM-Generation-Pipeline), a genome-scale metabolic model of an organism or community that the file does not name: 51 reactions.
The model file names no subsystems; reactions are grouped by the subsystem or pathway that their identifiers have in BiGG, VMH, KEGG or MetaCyc, so a group may be only a fragment of its pathway.

1. R43154
   UDP + Delphinidin 3,5,3'-triglucoside <-> UDP-glucose + Delphin
   KEGG R07912

2. R27836
   CoA|CoenzymeA|CoA-SH| + Delphinidin 3-glucoside 5-caffoyl-glucoside <-> Caffeoyl-CoA + Delphin
   KEGG R07944

3. R30410
   p-Coumaroyl-CoA + Delphin <-> CoA|CoenzymeA|CoA-SH| + Delphinidin 3-O-beta-D-glucoside 5-O-(6-coumaroyl-beta-D-glucoside)
   KEGG R07883

4. R27846
   CoA|CoenzymeA|CoA-SH| + Pelargonidin 3-O-3'',6''-O-dimalonylglucoside <-> Malonyl-CoA + Pelargonidin 3-O-(6-O-malonyl-beta-D-glucoside)
   KEGG R07884

5. R28272
   CoA|CoenzymeA|CoA-SH| + Pelargonidin 3-O-(6-O-malonyl-beta-D-glucoside) <-> Malonyl-CoA + Pelargonidin 3-O-glucoside
   KEGG R06801

6. R27847
   CoA|CoenzymeA|CoA-SH| + Cyanidin 3-O-3'',6''-O-dimalonylglucoside <-> Malonyl-CoA + Cyanidin 3-O-(6-O-malonyl-beta-D-glucoside)
   KEGG R07885

7. R28273
   CoA|CoenzymeA|CoA-SH| + Cyanidin 3-O-(6-O-malonyl-beta-D-glucoside) <-> Malonyl-CoA + Chrysanthemin
   KEGG R06817

8. R27856
   CoA|CoenzymeA|CoA-SH| + Cyanidin 3-(6-p-caffeoyl)glucoside <-> Caffeoyl-CoA + Chrysanthemin
   KEGG R07928

9. R27850
   CoA|CoenzymeA|CoA-SH| + Pelargonidin 3-O-(6-caffeoyl-beta-D-glucoside) <-> Caffeoyl-CoA + Pelargonidin 3-O-glucoside
   KEGG R07873

10. R27854
   CoA|CoenzymeA|CoA-SH| + Delphinidin 3-O-(6-caffeoyl-beta-D-glucoside) <-> Caffeoyl-CoA + Delphinidin 3-O-glucoside
   KEGG R07926

11. R28270
   CoA|CoenzymeA|CoA-SH| + Pelargonidin 3-O-(6-caffeoyl-beta-D-glucoside) 5-O-beta-D-glucoside <-> Caffeoyl-CoA + Pelargonin
   KEGG R07876

12. R31750
   Caffeoyl-CoA + Cyanin <-> CoA|CoenzymeA|CoA-SH| + Cyanidin 3-glucoside 5-caffeoylglucoside
   KEGG R07931

13. R27848
   CoA|CoenzymeA|CoA-SH| + Delphinidin 3-O-3'',6''-O-dimalonylglucoside <-> Malonyl-CoA + Delphinidin 3-O-(6''-O-malonyl)-beta-D-glucoside
   KEGG R07886

14. R27852
   CoA|CoenzymeA|CoA-SH| + Delphinidin 3-O-(6''-O-malonyl)-beta-D-glucoside <-> Malonyl-CoA + Delphinidin 3-O-glucoside
   KEGG R07938

15. R27851
   CoA|CoenzymeA|CoA-SH| + Malonylshisonin <-> Malonyl-CoA + Cyanidin 3-O-(6-O-p-coumaroyl)glucoside-5-O-glucoside
   KEGG R07910

16. R28271
   CoA|CoenzymeA|CoA-SH| + 4'''-Demalonylsalvianin <-> Malonyl-CoA + Pelargonidin 3-O-(6-caffeoyl-beta-D-glucoside) 5-O-beta-D-glucoside
   KEGG R06799

17. R42317
   UDP-glucose + Pelargonidin 3-O-(6-caffeoyl-beta-D-glucoside) <-> UDP + Pelargonidin 3-O-(6-caffeoyl-beta-D-glucoside) 5-O-beta-D-glucoside
   KEGG R07875

18. R28274
   CoA|CoenzymeA|CoA-SH| + Salvianin <-> Malonyl-CoA + 4'''-Demalonylsalvianin
   KEGG R06800

19. R28244
   CoA|CoenzymeA|CoA-SH| + Cyanidin 3-O-(6-O-p-coumaroyl)glucoside-5-O-glucoside <-> p-Coumaroyl-CoA + Cyanin
   KEGG R06545

20. R27855
   CoA|CoenzymeA|CoA-SH| + Pelargonidin 3-(6-p-coumaroyl)glucoside <-> p-Coumaroyl-CoA + Pelargonidin 3-O-glucoside
   KEGG R07927

21. R27857
   CoA|CoenzymeA|CoA-SH| + Delphinidin 3-(6-p-coumaroyl)glucoside <-> p-Coumaroyl-CoA + Delphinidin 3-O-glucoside
   KEGG R07929

22. R28243
   CoA|CoenzymeA|CoA-SH| + Cyanidin 3-O-(6-O-p-coumaroyl)glucoside <-> p-Coumaroyl-CoA + Chrysanthemin
   KEGG R06544

23. R30411
   p-Coumaroyl-CoA + Cyanin <-> CoA|CoenzymeA|CoA-SH| + Cyanidin 3-O-beta-D-glucoside 5-O-(6-coumaroyl-beta-D-glucoside)
   KEGG R07882

24. R30412
   p-Coumaroyl-CoA + Pelargonin <-> CoA|CoenzymeA|CoA-SH| + Pelargonidin 3-O-beta-D-glucoside 5-O-(6-coumaroyl-beta-D-glucoside)
   KEGG R07880

25. R31751
   Caffeoyl-CoA + Pelargonin <-> CoA|CoenzymeA|CoA-SH| + Pelargonidin 3-glucoside 5-caffeoylglucoside
   KEGG R07930

26. R42583
   UDP-glucose + Cyanidin <-> UDP + Chrysanthemin
   KEGG R06535

27. R42610
   UDP-glucose + Chrysanthemin <-> UDP + Cyanidin 3-O-sophoroside
   KEGG R07878

28. R42611
   UDP-glucose + Chrysanthemin <-> UDP + Cyanin
   KEGG R06546

29. R42989
   UDP-glucuronate + Chrysanthemin <-> UDP + Cyanidin 3-O-(2-O-beta-D-glucuronosyl)-beta-D-glucoside
   KEGG R09635

30. R43249
   UDP + Cyanidin-3-rhamnoglucoside chloride <-> UDP-L-rhamnose + Chrysanthemin
   KEGG R06818

31. R43155
   UDP + Tulipanin <-> UDP-L-rhamnose + Delphinidin 3-O-glucoside
   KEGG R07903

32. R43360
   UDP + Pelargonidin 3-O-rutinoside <-> UDP-L-rhamnose + Pelargonidin 3-O-glucoside
   KEGG R06802

33. R42582
   UDP-glucose + Pelargonidin <-> UDP + Pelargonidin 3-O-glucoside
   KEGG R06534

34. R42668
   UDP-glucose + Pelargonidin 3-O-glucoside <-> UDP + Pelargonidin 3-O-sophoroside
   KEGG R07877

35. R42669
   UDP-glucose + Pelargonidin 3-O-glucoside <-> UDP + Pelargonin
   KEGG R07874

36. R43197
   UDP + Pelargonidin 3-O-beta-D-sambubioside <-> UDP-D-xylose + Pelargonidin 3-O-glucoside
   KEGG R10290

37. R43198
   UDP + Delphinidin 3-O-beta-D-sambubioside <-> UDP-D-xylose + Delphinidin 3-O-glucoside
   KEGG R10292

38. R137646
   UDP-D-xylose + Chrysanthemin <-> UDP + Cyanidin 3-O-beta-D-sambubioside
   KEGG R10291

39. R42585
   UDP-glucose + Delphinidin <-> UDP + Delphinidin 3-O-glucoside
   KEGG R06536

40. R42671
   UDP-glucose + Delphinidin 3-O-glucoside <-> UDP + Delphinidin 3-O-sophoroside
   KEGG R07879

41. R42672
   UDP-glucose + Delphinidin 3-O-glucoside <-> UDP + Delphin
   KEGG R07911

42. R42664
   UDP-glucose + Cyanidin 3-O-(6-O-p-coumaroyl)glucoside <-> UDP + Cyanidin 3-O-(6-O-p-coumaroyl)glucoside-5-O-glucoside
   KEGG R06547

43. R42318
   UDP-glucose + Delphinidin 3-O-(6''-O-malonyl)-beta-D-glucoside <-> UDP + Delphinidin 3-O-(6''-O-malonyl)-beta-glucoside-3'-O-beta-glucoside
   KEGG R07913

44. R42319
   UDP-glucose + Delphinidin 3-O-(6''-O-malonyl)-beta-glucoside-3'-O-beta-glucoside <-> UDP + Ternatin C5
   KEGG R07914

45. R43001
   UDP-glucuronate + Cyanidin 3-O-(6-O-malonyl-beta-D-glucoside) <-> UDP + Cyanidin-3-O-(6''-O-malonyl-2''-O-glucuronyl)glucoside
   KEGG R07932

46. R42320
   UDP-glucose + Delphinidin 3-glucoside 5-caffoyl-glucoside <-> UDP + Albireodelphin
   KEGG R07923

47. R42370
   UDP-glucose + Cyanidin 3-O-(beta-D-xylosyl-(1->2)-beta-D-galactoside) <-> UDP + Cyanidin 5-O-beta-D-glucoside 3-O-beta-D-sambubioside
   KEGG R10294

48. R42373
   UDP-glucose + Pelargonidin 3-O-beta-D-sambubioside <-> UDP + Pelargonidin 5-O-beta-D-glucoside 3-O-beta-D-sambubioside
   KEGG R10293

49. R42374
   UDP-glucose + Delphinidin 3-O-beta-D-sambubioside <-> UDP + Delphinidin 5-O-beta-D-glucoside 3-O-beta-D-sambubioside
   KEGG R10295

50. R42563
   UDP-glucose + Cyanidin-3-rhamnoglucoside chloride <-> UDP + Cyanidin 3-rutinoside 5-glucoside chloride
   KEGG R06819

51. R42675
   UDP-glucose + Pelargonidin 3-O-rutinoside <-> UDP + Pelargonidin 3-O-rutinoside 5-O-beta-D-glucoside
   KEGG R06803

Subsystem: Anthocyanin biosynthesis